One subsystem of 89152.0 (lanl/friendlyNets), a genome-scale metabolic model of Peptacetobacter hiranonis: 9 reactions and 19 genes.
The model file names no subsystems; reactions are grouped by the subsystem or pathway that their identifiers have in BiGG, VMH, KEGG or MetaCyc, so a group may be only a fragment of its pathway.

- UDP-glucose <=> UDP-galactose in the cytosol. UDPglucose 4-epimerase (EC 5.1.3.2), encoded by galE.
- UDP-glucose + D-Galactose 1-phosphate <=> UDP-galactose + Glucose-1-phosphate in the cytosol. UDPglucose:alpha-D-galactose-1-phosphate uridylyltransferase (EC 2.7.7.12), encoded by KGNDJEFE_RS07240.
- Sucrose + H2O => D-Glucose + D-Fructose in the cytosol. sucrose glucohydrolase (EC 3.2.1.10, 3.2.1.20, 3.2.1.48), encoded by KGNDJEFE_RS04025.
- Dulcose + Protein N-pros-phosphohistidine <=> Galactitol 1-phosphate + Protein histidine in the cytosol. Protein-N(pai)-phosphohistidine:sugar N(pai)-phosphotransferase (EC 2.7.1.69), encoded by KGNDJEFE_RS05335 or KGNDJEFE_RS01285 or KGNDJEFE_RS02325 or gatB or KGNDJEFE_RS08675 or KGNDJEFE_RS01290 or KGNDJEFE_RS02340 or KGNDJEFE_RS08670 or KGNDJEFE_RS02330 or KGNDJEFE_RS08680.
- NAD + Galactitol 1-phosphate <=> NADH + H+ + D-Tagatose 6-phosphate in the cytosol. Galactitol-1-phosphate:NAD oxidoreductase (EC 1.1.1.-, 1.1.1.251), encoded by KGNDJEFE_RS08660 or KGNDJEFE_RS08665 or WP_040410477.1.
- D-Tagatose 6-phosphate + ATP => D-Tagatose 1,6-biphosphate + ADP + H+ in the cytosol. ATP:D-tagatose-6-phosphate 1-phosphotransferase (EC 2.7.1.11, 2.7.1.144, 2.7.1.56), encoded by pfkA.
- D-Tagatose 1,6-biphosphate <=> Glycerone-phosphate + Glyceraldehyde3-phosphate in the cytosol. D-tagatose 1,6-bisphosphate D-glyceraldehyde-3-phosphate-lyase (glycerone-phosphate-forming) (EC 4.1.2.40), encoded by fba.
- D-Galactose 1-phosphate + UTP => PPi + UDP-galactose in the cytosol. UTP:alpha-D-galactose-1-phosphate uridylyltransferase (EC 2.7.7.10), encoded by KGNDJEFE_RS07240.
- N-Acetyl-D-galactosamine 6-phosphate + H2O <=> D-Galactosamine 6-phosphate + Acetate in the cytosol. N-Acetyl-D-galactosamine 6-phosphate amidohydrolase (EC 3.5.1.25), encoded by nagA.

Genes: pfkA, galE, fba, KGNDJEFE_RS04025, KGNDJEFE_RS05335, KGNDJEFE_RS01285, KGNDJEFE_RS02325, gatB, KGNDJEFE_RS08675, KGNDJEFE_RS01290, KGNDJEFE_RS02340, KGNDJEFE_RS08670, KGNDJEFE_RS02330, KGNDJEFE_RS08680, KGNDJEFE_RS08660, KGNDJEFE_RS08665, WP_040410477.1, KGNDJEFE_RS07240, nagA

Subsystem: Galactose metabolism